One subsystem of 272634.6 (emmamglass/PATHGENN), a genome-scale metabolic model of Mycoplasmoides pneumoniae M129: 7 reactions and 10 genes.
The model file names no subsystems; reactions are grouped by the subsystem or pathway that their identifiers have in BiGG, VMH, KEGG or MetaCyc, so a group may be only a fragment of its pathway.
The model names genes by KEGG entries, such as mpn:MPN651. These are probably homologs, not this organism's own genes.

reaction | equation | compartment | EC | gene rule | PMID
Protein-N(pai)-phosphohistidine:sugar N(pai)-phosphotransferase | D-Mannitol + Protein N-pros-phosphohistidine <-> Protein histidine + 1-O-phosphonato-D-mannitol | cytosol | 2.7.1.69 | mpn:MPN651 or mhy:mhp569 or dat:HRM2_08670 or mpn:MPN653 | -
Protein-N(pai)-phosphohistidine:sugar N(pai)-phosphotransferase | D-Fructose + Protein N-pros-phosphohistidine <-> D-fructose-1-phosphate + Protein histidine | cytosol | 2.7.1.69 | mpn:MPN078 | -
Fructose-1-Phosphate Kinase | D-fructose-1-phosphate + ATP <-> ADP + H+ + D-fructose-1,6-bisphosphate | cytosol | 2.7.1.56 | mpn:MPN079 | -
D-Fructose 1-phosphate D-glyceraldehyde-3-phosphate-lyase | D-fructose-1-phosphate <-> D-Glyceraldehyde + Glycerone-phosphate | cytosol | 4.1.2.13 | mpn:MPN025 | -
D-Mannitol-1-Phosphate:Nad+ 5-Oxidoreductase | D-mannitol-1-phosphate + NAD <-> NADH + H+ + 6-O-phosphonato-beta-D-fructofuranose | cytosol | 1.1.1.140 | mpn:MPN652 | -
D-Mannose 6-phosphate 1,6-phosphomutase | D-Mannose1-phosphate <-> D-mannose-6-phosphate | cytosol | 5.4.2.8 | mpn:MPN066 | -
D-Allose-6-Phosphate Aldose-Ketose-Isomerase | D-Allose 6-phosphate <-> Allulose 6-phosphate | cytosol | 5.3.1.- | mpj:MPNE_0696 | -

Subsystem: Fructose and mannose metabolism